Model Exported from COBRA Toolbox (jensenlab/BacterAI): genome-scale metabolic model of an organism or community that the file does not name
File iSGOv01.xml in the GitHub repository jensenlab/BacterAI.

The model has 727 reactions, 544 metabolites and 546 genes. Metabolites by compartment: cytosol 438, extracellular space 106.
The model file names no subsystems; reactions are grouped by the subsystem or pathway that their identifiers have in BiGG, VMH, KEGG or MetaCyc, so a group may be only a fragment of its pathway.

Subsystems (reactions, genes):
- Exchange and demand reactions: 141, 0
- Transport: 125, 132
- Pyrimidine metabolism: 45, 30
- Purine metabolism: 44, 51
- Reactions with no subsystem: 36, 45
- Fatty acid biosynthesis: 36, 13
- Starch and sucrose metabolism: 15, 16
- Phenylalanine, tyrosine and tryptophan biosynthesis: 15, 16
- Glycine, serine and threonine metabolism: 14, 17
- One carbon pool by folate: 13, 10
- Histidine metabolism: 13, 15
- Cysteine and methionine metabolism: 12, 12
- Pentose phosphate pathway: 12, 12
- Valine, leucine and isoleucine biosynthesis: 12, 8
- Glycolysis / Gluconeogenesis: 11, 16
- Arginine and proline metabolism: 11, 10
- Pyruvate metabolism: 11, 11
- Amino sugar and nucleotide sugar metabolism: 10, 10
- Alanine, aspartate and glutamate metabolism: 9, 9
- Galactose metabolism: 9, 18
- Glycerophospholipid metabolism: 9, 10
- Folate biosynthesis: 9, 6
- Terpenoid backbone biosynthesis: 9, 7
- Peptidoglycan biosynthesis: 8, 9
- Butanoate metabolism: 8, 4
- Lysine biosynthesis: 7, 7
- Pantothenate and CoA biosynthesis: 6, 6
- Nicotinate and nicotinamide metabolism: 6, 6
- Glutathione metabolism: 5, 7
- Streptomycin biosynthesis: 5, 6
- Citrate cycle (TCA cycle): 4, 3
- Aminoacyl-tRNA biosynthesis: 4, 6
- Glycerolipid metabolism: 4, 4
- starch degradation III: 4, 2
- D-Glutamine and D-glutamate metabolism: 3, 3
- Thiamine metabolism: 3, 2
- Valine, leucine and isoleucine degradation: 3, 1
- Fructose and mannose metabolism: 3, 3
- Methane metabolism: 3, 3
- Vitamin B6 metabolism: 3, 2
- Riboflavin metabolism: 2, 1
- Phenylalanine metabolism: 2, 2
- Taurine and hypotaurine metabolism: 2, 2
- D-Alanine metabolism: 2, 2
- Carbon fixation in photosynthetic organisms: 2, 2
- Sulfur metabolism: 2, 2
- (aminomethyl)phosphonate degradation: 1, 1
- Pentose and glucuronate interconversions: 1, 1
- Ubiquinone and other terpenoid-quinone biosynthesis: 1, 1
- pyruvate fermentation to acetate and lactate I: 1, 4
- Synthesis and degradation of ketone bodies: 1, 1
- superpathway of branched chain amino acid biosynthesis: 1, 1
- superpathway of chorismate metabolism: 1, 1
- Nitrogen metabolism: 1, 1
- Fatty Acid Degradation: 1, 1
- superoxide radicals degradation: 1, 1
- Butirosin and neomycin biosynthesis: 1, 2
- pentose phosphate pathway (oxidative branch) I: 1, 1
- heterolactic fermentation: 1, 1
- phenylmercury acetate degradation: 1, 1
- Biomass and maintenance functions: 1, 0